AGORA2 Salmonella enterica subsp enterica serovar Agona str 22 H 04: Others
Organism: Salmonella enterica subsp enterica serovar Agona str 22 H 04
7 reactions and 10 genes.

- L-Carnitinyl-CoA <=> crotonobetainyl-CoA + H2O in the cytosol. Carnityl-CoA dehydratse (EC 4.2.1.149), encoded by WP_000004376.1 or SA22_RS08680. MetaNetX MNXR20191.
- 2,3-Dihydroxybenzoate + ATP + H+ => (2,3-Dihydroxybenzoyl)adenylate + Diphosphate in the cytosol. 2,3-dihydroxybenzoate adenylate synthase (EC 2.7.7.58), encoded by SA22_RS11110. MetaNetX MNXR1543.
- L-Arginyl-Protein + H2O + H+ <=> Ammonium + Protein L-citrulline in the cytosol. Protein arginine iminohydrolase, encoded by SA22_RS10765.
- NADP+ + Protein dithiol <=> H+ + NADPH + Protein disulfide in the cytosol. NADPH protein-disulfide oxidoreductase, encoded by SA22_RS19510. MetaNetX MNXR7442.
- Ubiquinone-8 + Tricarballylate => cis-Aconitate + Ubiquinol-8 in the cytosol. Tricarballylate oxidase, encoded by SA22_RS13735 and SA22_RS13730. MetaNetX MNXR80843.
- ATP + Dephospho-CoA + H+ <=> Adenine + 2-(5-triphosphoribosyl)-3-dephospho-CoA in the cytosol. triphosphoribosyl-dephospho-CoA synthase, encoded by SA22_RS20050 or WP_000706208.1.
- H2O + Peptide-L-methionine + Oxidized thioredoxin <=> Peptide-L-methionine (R)-S-oxide + Reduced thioredoxin in the cytosol. Peptide-methionine thioredoxin-disulfide S-oxidoreductase, encoded by SA22_RS20825. MetaNetX MNXR85179.

Genes: WP_000004376.1, SA22_RS08680, SA22_RS11110, SA22_RS10765, SA22_RS19510, SA22_RS13735, SA22_RS13730, SA22_RS20050, WP_000706208.1, SA22_RS20825